One subsystem of GCF_001424045 (apachecolab/GEM-Generation-Pipeline), a genome-scale metabolic model of an organism or community that the file does not name: 238 reactions and 208 genes (part 1 of 2).
The model file names no subsystems; reactions are grouped by the subsystem or pathway that their identifiers have in BiGG, VMH, KEGG or MetaCyc, so a group may be only a fragment of its pathway.

1. 1,2 diacylglycerol transport via flipping (periplasm to cytoplasm, n-C14:0)
   1,2-Diacyl-sn-glycerol (ditetradecanoyl, n-C14:0) [periplasm] → 1,2-Diacyl-sn-glycerol (ditetradecanoyl, n-C14:0) [cytosol]
   MetaNetX MNXR94676

2. 1,2 diacylglycerol transport via flipping (periplasm to cytoplasm, n-C14:1)
   1,2-Diacyl-sn-glycerol (ditetradec-7-enoyl, n-C14:1) [periplasm] → 1,2-Diacyl-sn-glycerol (ditetradec-7-enoyl, n-C14:1) [cytosol]
   MetaNetX MNXR94677

3. 1,2 diacylglycerol transport via flipping (periplasm to cytoplasm, n-C16:0)
   1,2-Diacyl-sn-glycerol (dihexadecanoyl, n-C16:0) [periplasm] → 1,2-Diacyl-sn-glycerol (dihexadecanoyl, n-C16:0) [cytosol]
   MetaNetX MNXR94678

4. 1,2 diacylglycerol transport via flipping (periplasm to cytoplasm, n-C16:1)
   1,2-Diacyl-sn-glycerol (dihexadec-9-enoyl, n-C16:1) [periplasm] → 1,2-Diacyl-sn-glycerol (dihexadec-9-enoyl, n-C16:1) [cytosol]
   MetaNetX MNXR94679

5. 1,2 diacylglycerol transport via flipping (periplasm to cytoplasm, n-C18:0)
   1,2-Diacyl-sn-glycerol (dioctadecanoyl, n-C18:0) [periplasm] → 1,2-Diacyl-sn-glycerol (dioctadecanoyl, n-C18:0) [cytosol]
   MetaNetX MNXR94680

6. 1,2 diacylglycerol transport via flipping (periplasm to cytoplasm, n-C18:1)
   1,2-Diacyl-sn-glycerol (dioctadec-11-enoyl, n-C18:1) [periplasm] → 1,2-Diacyl-sn-glycerol (dioctadec-11-enoyl, n-C18:1) [cytosol]
   MetaNetX MNXR94681

7. 2 5 diketo D gluconate transport via proton symport  reversible  periplasm
   2,5-diketo-D-gluconate [periplasm] + H+ [periplasm] → 2,5-diketo-D-gluconate [cytosol] + H+ [cytosol]

8. 2-Acyl-sn-glycero-3-phosphoethanolamine (n-C12:0) transporter via facilitated diffusion (periplasm)
   2-Acyl-sn-glycero-3-phosphoethanolamine (n-C12:0) [periplasm] → 2-Acyl-sn-glycero-3-phosphoethanolamine (n-C12:0) [cytosol]
   MetaNetX MNXR94750

9. 2-Acyl-sn-glycero-3-phosphoethanolamine (n-C14:1) transporter via facilitated diffusion (periplasm)
   2-Acyl-sn-glycero-3-phosphoethanolamine (n-C14:1) [periplasm] → 2-Acyl-sn-glycero-3-phosphoethanolamine (n-C14:1) [cytosol]
   MetaNetX MNXR94752

10. 2-Acyl-sn-glycero-3-phosphoethanolamine (n-C16:1) transporter via facilitated diffusion (periplasm)
   2-Acyl-sn-glycero-3-phosphoethanolamine (n-C16:1) [periplasm] → 2-Acyl-sn-glycero-3-phosphoethanolamine (n-C16:1) [cytosol]
   MetaNetX MNXR94754

11. 2-Acyl-sn-glycero-3-phosphoglycerol (n-C12:0) transporter via facilitated diffusion (periplasm)
   2-Acyl-sn-glycero-3-phosphoglycerol (n-C12:0) [periplasm] → 2-Acyl-sn-glycero-3-phosphoglycerol (n-C12:0) [cytosol]
   MetaNetX MNXR94764

12. 2-Acyl-sn-glycero-3-phosphoglycerol (n-C14:0) transporter via facilitated diffusion (periplasm)
   2-Acyl-sn-glycero-3-phosphoglycerol (n-C14:0) [periplasm] → 2-Acyl-sn-glycero-3-phosphoglycerol (n-C14:0) [cytosol]
   MetaNetX MNXR94765

13. 2-Acyl-sn-glycero-3-phosphoglycerol (n-C14:1) transporter via facilitated diffusion (periplasm)
   2-Acyl-sn-glycero-3-phosphoglycerol (n-C14:1) [periplasm] → 2-Acyl-sn-glycero-3-phosphoglycerol (n-C14:1) [cytosol]
   MetaNetX MNXR94766

14. 2-Acyl-sn-glycero-3-phosphoglycerol (n-C16:0) transporter via facilitated diffusion (periplasm)
   2-Acyl-sn-glycero-3-phosphoglycerol (n-C16:0) [periplasm] → 2-Acyl-sn-glycero-3-phosphoglycerol (n-C16:0) [cytosol]
   MetaNetX MNXR94767

15. 2-Acyl-sn-glycero-3-phosphoglycerol (n-C16:1) transporter via facilitated diffusion (periplasm)
   2-Acyl-sn-glycero-3-phosphoglycerol (n-C16:1) [periplasm] → 2-Acyl-sn-glycero-3-phosphoglycerol (n-C16:1) [cytosol]
   MetaNetX MNXR94768

16. 2-Acyl-sn-glycero-3-phosphoglycerol (n-C18:0) transporter via facilitated diffusion (periplasm)
   2-Acyl-sn-glycero-3-phosphoglycerol (n-C18:0) [periplasm] → 2-Acyl-sn-glycero-3-phosphoglycerol (n-C18:0) [cytosol]
   MetaNetX MNXR94769

17. 2-Acyl-sn-glycero-3-phosphoglycerol (n-C18:1) transporter via facilitated diffusion (periplasm)
   2-Acyl-sn-glycero-3-phosphoglycerol (n-C18:1) [periplasm] → 2-Acyl-sn-glycero-3-phosphoglycerol (n-C18:1) [cytosol]
   MetaNetX MNXR94770

18. 2 ketogluconate transporter
   2-Dehydro-D-gluconate [periplasm] + H+ [periplasm] → 2-Dehydro-D-gluconate [cytosol] + H+ [cytosol]
   MetaNetX MNXR94790

19. DHCINM transport via diffusion   periplasm
   3,4-Dihydroxy-trans-cinnamate [periplasm] ⇌ 3,4-Dihydroxy-trans-cinnamate [cytosol]
   MetaNetX MNXR94832

20. 4-hydroxybenzoate transport out via antiporter
   4-Hydroxybenzoate [cytosol] + H+ [periplasm] → 4-Hydroxybenzoate [periplasm] + H+ [cytosol]
   Genes: WP_062595916.1

21. 4 hydroxyphenylacetate transport in via proton symport periplasm
   4 Hydroxyphenylacetic acid C8H8O3 [periplasm] + H+ [periplasm] → 4 Hydroxyphenylacetic acid C8H8O3 [cytosol] + H+ [cytosol]
   MetaNetX MNXR137948

22. 4 Oxopentanoate transport via Na symport
   4 Oxopentanoate [periplasm] + Sodium [periplasm] → 4 Oxopentanoate [cytosol] + Sodium [cytosol]

23. 5-Dehydro-D-gluconate transport via proton symport, reversible (periplasm)
   5-Dehydro-D-gluconate [periplasm] + H+ [periplasm] → 5-Dehydro-D-gluconate [cytosol] + H+ [cytosol]
   Genes: WP_062597153.1
   Rhea 28819, 28820; MetaNetX MNXR95066

24. Acetaldehyde reversible transport (periplasm)
   Acetaldehyde [periplasm] ⇌ Acetaldehyde [cytosol]
   Genes: none (spontaneous)
   MetaNetX MNXR95212

25. N-Acetyl-D-glucosamine transport via PEP:Pyr PTS  (periplasm)
   N-Acetyl-D-glucosamine [periplasm] + Phosphoenolpyruvate [cytosol] → N-Acetyl-D-glucosamine 6-phosphate [cytosol] + Pyruvate [cytosol]
   Genes: WP_062595640.1
   MetaNetX MNXR95253

26. Citrate transport via sodium symport  periplasm
   Cis-Aconitate [periplasm] + Sodium [periplasm] → Cis-Aconitate [cytosol] + Sodium [cytosol]
   Genes: WP_062593706.1 and WP_062594385.1

27. Cisaconitate transport periplasm
   Cis-Aconitate [periplasm] → Cis-Aconitate [cytosol]
   Genes: WP_062594385.1
   MetaNetX MNXR95381

28. Acetate transport in via proton symport
   Acetate [periplasm] + 2 H+ [periplasm] → Acetate [cytosol] + 2 H+ [cytosol]
   Genes: WP_156468014.1

29. D-alanyl-D-alanine (DalaDala) transport via ABC system (periplasm)
   D-Alanyl-D-alanine [periplasm] + ATP [cytosol] + H2O [cytosol] → ADP [cytosol] + D-Alanyl-D-alanine [cytosol] + H+ [cytosol] + Phosphate [cytosol]
   Genes: (WP_062470068.1 and WP_062595029.1 and WP_062595030.1 and WP_062595031.1) or (WP_062592052.1 and WP_062592058.1 and WP_062596855.1 and WP_162242467.1) or (WP_062592052.1 and WP_062592058.1 and WP_062597031.1 and WP_162242467.1) or (WP_062595029.1 and WP_062595030.1 and WP_062595031.1 and WP_062595032.1) or (WP_062470068.1 and WP_062595029.1 and WP_062595030.1 and WP_062595031.1 and WP_062595032.1) or (WP_062470068.1 and WP_062595029.1 and WP_062595030.1 and WP_062595031.1 and WP_156468174.1) or (WP_062592052.1 and WP_062592058.1 and WP_062596855.1 and WP_062597031.1 and WP_162242467.1)
   MetaNetX MNXR95677

30. Ampicilin transport  periplasm
   Ampicillin [periplasm] → Ampicillin [cytosol]

31. Arginine/agmatine antiport (periplasm)
   Agmatine [cytosol] + L-Arginine [periplasm] ⇌ Agmatine [periplasm] + L-Arginine [cytosol]
   Rhea 29651, 29652; MetaNetX MNXR95938

32. L-arginine transport via ABC system (periplasm), EC 3.6.3.21
   L-Arginine [periplasm] + ATP [cytosol] + H2O [cytosol] → ADP [cytosol] + L-Arginine [cytosol] + H+ [cytosol] + Phosphate [cytosol]
   Genes: WP_062596851.1 or WP_062596853.1 or WP_062597002.1 or WP_082477341.1 or WP_156468148.1 or (WP_062595712.1 and WP_062597057.1) or (WP_062596851.1 and WP_062597057.1) or (WP_062596851.1 and WP_062596852.1 and WP_062596853.1) or (WP_062592818.1 and WP_062592820.1 and WP_062592822.1 and WP_062592824.1)
   Rhea 29879, 29880; MetaNetX MNXR95952

33. Arsenite transporter via sodium antiport (periplasm)
   Arsenite [cytosol] + Sodium [periplasm] → Arsenite [periplasm] + Sodium [cytosol]
   Genes: WP_062595827.1
   MetaNetX MNXR96071

34. L-aspartate transport via ABC system (periplasm), EC 3.6.3.21
   L-Aspartate [periplasm] + ATP [cytosol] + H2O [cytosol] → ADP [cytosol] + L-Aspartate [cytosol] + H+ [cytosol] + Phosphate [cytosol]
   Genes: WP_200943903.1 or (WP_062592818.1 and WP_062592820.1 and WP_062592822.1 and WP_062592824.1)
   Rhea 29039, 29040; MetaNetX MNXR96103

35. L-aspartate uptake via facillitated diffusion
   L-Aspartate [periplasm] ⇌ L-Aspartate [cytosol]

36. Bicarbonate transport via ABC system (periplasm)
   ATP [cytosol] + H2O [cytosol] + Bicarbonate [periplasm] → ADP [cytosol] + H+ [cytosol] + Bicarbonate [cytosol] + Phosphate [cytosol]
   Genes: WP_062591985.1 and WP_062595134.1
   MetaNetX MNXR96227

37. Butanesulfonate transport via ABC system (periplasm)
   ATP [cytosol] + Butanesulfonate [periplasm] + H2O [cytosol] → ADP [cytosol] + Butanesulfonate [cytosol] + H+ [cytosol] + Phosphate [cytosol]
   Genes: WP_062594050.1 or WP_082477001.1 or WP_082477437.1 or (WP_062594050.1 and WP_062594052.1) or (WP_062594041.1 and WP_062594044.1 and WP_082477001.1) or (WP_062594048.1 and WP_062594050.1 and WP_062594052.1)
   MetaNetX MNXR96350

38. Butyrate transport via proton symport, reversible (periplasm)
   Butyrate (n-C4:0) [periplasm] + H+ [periplasm] → Butyrate (n-C4:0) [cytosol] + H+ [cytosol]
   MetaNetX MNXR96353

39. Benzyl alcohol transport in via proton symport (periplasm)
   Benzyl alcohol [periplasm] + H+ [periplasm] → Benzyl alcohol [cytosol] + H+ [cytosol]
   MetaNetX MNXR96360

40. Benzoate transport in via proton symport  2H
   Benzoate [periplasm] + 2 H+ [periplasm] → Benzoate [cytosol] + 2 H+ [cytosol]
   Genes: WP_156468014.1

41. Cadmium (Cd+2) transport out via proton antiport (periplasm)
   Cadmium [cytosol] + H+ [periplasm] + Potassium [periplasm] → Cadmium [periplasm] + H+ [cytosol] + Potassium [cytosol]
   Genes: WP_082476815.1 and WP_082477393.1
   MetaNetX MNXR96498

42. L-Cysteinylglycine (Cys-Gly) transport via ABC system (periplasm)
   ATP [cytosol] + Cys Gly [periplasm] + H2O [cytosol] → ADP [cytosol] + Cys Gly [cytosol] + H+ [cytosol] + Phosphate [cytosol]
   Genes: (WP_062470068.1 and WP_062595029.1 and WP_062595030.1 and WP_062595031.1) or (WP_062595029.1 and WP_062595030.1 and WP_062595031.1 and WP_062595032.1) or (WP_062470068.1 and WP_062595029.1 and WP_062595030.1 and WP_062595031.1 and WP_062595032.1) or (WP_062470068.1 and WP_062595029.1 and WP_062595030.1 and WP_062595031.1 and WP_156468174.1)
   MetaNetX MNXR96656

43. Chitobiose transport via PEP:Pyr PTS (periplasm)
   N,N'-diacetylchitobiose [periplasm] + Phosphoenolpyruvate [cytosol] → Diacetylchitobiose-6-phosphate [cytosol] + Pyruvate [cytosol]
   Genes: WP_062595640.1
   MetaNetX MNXR138170

44. Cinnamic acid transport  diffusion  periplasm
   Trans-Cinnamate [cytosol] ⇌ Trans-Cinnamate [periplasm]

45. Citrate transport via sodium symport  periplasm
   Citrate [periplasm] + Sodium [periplasm] → Citrate [cytosol] + Sodium [cytosol]
   Genes: WP_062593706.1 and WP_062594385.1

46. Citrate transport periplasm
   Citrate [periplasm] → Citrate [cytosol]
   Genes: WP_062594385.1
   Rhea 33183, 33184; MetaNetX MNXR96756

47. Chloramphenicol transport via diffusion  periplasm to cytosol
   Chloramphenicol [periplasm] → Chloramphenicol [cytosol]

48. CO2 transporter via diffusion (periplasm)
   CO2 [periplasm] ⇌ CO2 [cytosol]
   Genes: none (spontaneous)
   MetaNetX MNXR96810

49. Cobalt transport out via proton antiporter (periplasm)
   Co2+ [cytosol] + H+ [periplasm] + Potassium [periplasm] → Co2+ [periplasm] + H+ [cytosol] + Potassium [cytosol]
   Genes: WP_082476815.1 and WP_082477393.1
   MetaNetX MNXR96822

50. Conyferyl alcohol transport via diffusion   periplasm
   Coniferol [periplasm] ⇌ Coniferol [cytosol]
   MetaNetX MNXR96848

51. Creatine transport via proton symport  reversible  periplasm
   Creatine cytosol [periplasm] + H+ [periplasm] → Creatine cytosol [cytosol] + H+ [cytosol]
   Genes: WP_062593606.1

52. L-carnitine transport via ABC system (periplasm)
   ATP [cytosol] + L-Carnitine [periplasm] + H2O [cytosol] → ADP [cytosol] + L-Carnitine [cytosol] + H+ [cytosol] + Phosphate [cytosol]
   Genes: (WP_062592159.1 and WP_062592161.1) or (WP_062594747.1 and WP_200943877.1)
   Rhea 38719, 38720; MetaNetX MNXR96905

53. L-carnitine outward transport (H+ antiport)
   L-Carnitine [periplasm] + H+ [periplasm] → L-Carnitine [cytosol] + H+ [cytosol]
   Genes: WP_062593606.1
   MetaNetX MNXR96907

54. Crotonobetaine transport via ABC system (periplasm)
   ATP [cytosol] + Crotonobetaine [periplasm] + H2O [cytosol] → ADP [cytosol] + Crotonobetaine [cytosol] + H+ [cytosol] + Phosphate [cytosol]
   Genes: WP_062594747.1 and WP_200943877.1
   MetaNetX MNXR96938

55. Cronobetaine outward transport (H+ antiport)
   Crotonobetaine [periplasm] + H+ [periplasm] ⇌ Crotonobetaine [cytosol] + H+ [cytosol]
   Genes: WP_062593606.1
   MetaNetX MNXR96939

56. Copper transport via ABC system (periplasm), EC 3.6.3.4
   ATP [cytosol] + Copper [periplasm] + H2O [cytosol] → ADP [cytosol] + Copper [cytosol] + H+ [cytosol] + Phosphate [cytosol]
   Rhea 10376, 10377; MetaNetX MNXR96952

57. Cyanate transport via proton symport  periplasm
   Hydrogen cyanide [periplasm] + H+ [periplasm] → Hydrogen cyanide [cytosol] + H+ [cytosol]

58. Co transport via diffusion (periplasm to cytosol)
   Carbon monoxide [periplasm] ⇌ Carbon monoxide [cytosol]
   Genes: none (spontaneous)
   MetaNetX MNXR96863

59. D-alanine transport via ABC peptide transporter
   D-Alanine [periplasm] + ATP [cytosol] + H2O [cytosol] → ADP [cytosol] + D-Alanine [cytosol] + H+ [cytosol] + Phosphate [cytosol]
   Genes: WP_062591930.1 and WP_062591935.1 and WP_062591936.1 and WP_062591940.1 and WP_200943854.1

60. 1-deoxy-d-xyluose transport
   1-deoxy-D-xylulose [periplasm] + H+ [periplasm] → 1-deoxy-D-xylulose [cytosol] + H+ [cytosol]
   MetaNetX MNXR97834

61. Ethanesulfonate transport via ABC system (periplasm)
   ATP [cytosol] + Ethanesulfonate [periplasm] + H2O [cytosol] → ADP [cytosol] + Ethanesulfonate [cytosol] + H+ [cytosol] + Phosphate [cytosol]
   Genes: WP_082477001.1 or WP_082477437.1 or (WP_062594041.1 and WP_062594044.1 and WP_082477001.1) or (WP_062594048.1 and WP_062594050.1 and WP_062594052.1)
   MetaNetX MNXR97977

62. Ethanol reversible transport via diffusion (periplasm)
   Ethanol [periplasm] ⇌ Ethanol [cytosol]
   Genes: none (spontaneous)
   Rhea 35267, 35268; MetaNetX MNXR97980

63. Fatty-acid--CoA ligase (isobutanoate transport via vectoral Co-A coupling)
   ATP [cytosol] + CoA [cytosol] + H+ [periplasm] + Isobutyrate [periplasm] → AMP [cytosol] + H+ [cytosol] + Isobutyryl-CoA [cytosol] + Diphosphate [cytosol]
   MetaNetX MNXR99199

64. Fatty-acid--CoA ligase (isovalerate transport via vectoral Co-A coupling)
   3-Methylbutanoic acid [periplasm] + ATP [cytosol] + CoA [cytosol] + H+ [periplasm] → AMP [cytosol] + H+ [cytosol] + Isovaleryl-CoA [cytosol] + Diphosphate [cytosol]
   MetaNetX MNXR99202

65. Fatty-acid--CoA ligase (pentanoate / valerate transport via vectoral Co-A coupling)
   ATP [cytosol] + CoA [cytosol] + H+ [periplasm] + Pentanoate [periplasm] → AMP [cytosol] + H+ [cytosol] + Diphosphate [cytosol] + Pentanoyl-CoA [cytosol]
   Genes: WP_062595208.1 or WP_062595654.1
   MetaNetX MNXR99203

66. Formaldehyde transport via diffusion (periplasm)
   Formaldehyde [periplasm] ⇌ Formaldehyde [cytosol]
   Genes: none (spontaneous)
   MetaNetX MNXR99238

67. Iron (III) transport via ABC system (GTP) (periplasm)
   Iron (Fe3+) [periplasm] + GTP [cytosol] + H2O [cytosol] → Iron (Fe3+) [cytosol] + GDP [cytosol] + H+ [cytosol] + Phosphate [cytosol]
   Genes: WP_062592140.1
   MetaNetX MNXR99513

68. Enterochelin transport (secretion)
   Enterochelin [cytosol] + H+ [periplasm] → Enterochelin [periplasm] + H+ [cytosol]
   Genes: WP_062596259.1
   Rhea 29435, 29436; MetaNetX MNXR99550

69. Fructose transport via PEP:Pyr PTS (f6p generating) (periplasm)
   D-Fructose [periplasm] + Phosphoenolpyruvate [cytosol] → D-Fructose 6-phosphate [cytosol] + Pyruvate [cytosol]
   Genes: WP_062595640.1
   MetaNetX MNXR99662

70. D-fructose transport via PEP:Pyr PTS (periplasm)
   D-Fructose [periplasm] + Phosphoenolpyruvate [cytosol] → D-Fructose 1-phosphate [cytosol] + Pyruvate [cytosol]
   Genes: WP_062593503.1 or WP_062595640.1 or (WP_062593503.1 and WP_062595640.1)
   MetaNetX MNXR99661

71. Fumarate transport via proton symport (2 H) (periplasm)
   Fumarate [periplasm] + 2 H+ [periplasm] → Fumarate [cytosol] + 2 H+ [cytosol]
   Genes: WP_156468014.1
   Rhea 29331, 29332; MetaNetX MNXR99711

72. Sn-glycerol-3-phosphocholine transport via ABC system (periplasm)
   ATP [cytosol] + Sn-Glycero-3-phosphocholine [periplasm] + H2O [cytosol] → ADP [cytosol] + Sn-Glycero-3-phosphocholine [cytosol] + H+ [cytosol] + Phosphate [cytosol]
   Genes: (WP_062594088.1 and WP_062596790.1 and WP_062596791.1 and WP_062596792.1) or (WP_062595418.1 and WP_062596790.1 and WP_062596791.1 and WP_062596792.1) or (WP_062596790.1 and WP_062596791.1 and WP_062596792.1 and WP_082477323.1)
   MetaNetX MNXR99873

73. Sn-glycerol-3-phosphoethanolamine transport via ABC system (periplasm)
   ATP [cytosol] + Sn-Glycero-3-phosphoethanolamine [periplasm] + H2O [cytosol] → ADP [cytosol] + Sn-Glycero-3-phosphoethanolamine [cytosol] + H+ [cytosol] + Phosphate [cytosol]
   Genes: (WP_062594088.1 and WP_062596790.1 and WP_062596791.1 and WP_062596792.1) or (WP_062595418.1 and WP_062596790.1 and WP_062596791.1 and WP_062596792.1) or (WP_062596790.1 and WP_062596791.1 and WP_062596792.1 and WP_082477323.1)
   MetaNetX MNXR99883

74. Sn-glycerol-3-phosphoglycerol transport via ABC system (periplasm)
   ATP [cytosol] + Glycerophosphoglycerol [periplasm] + H2O [cytosol] → ADP [cytosol] + Glycerophosphoglycerol [cytosol] + H+ [cytosol] + Phosphate [cytosol]
   Genes: (WP_062594088.1 and WP_062596790.1 and WP_062596791.1 and WP_062596792.1) or (WP_062595418.1 and WP_062596790.1 and WP_062596791.1 and WP_062596792.1) or (WP_062596790.1 and WP_062596791.1 and WP_062596792.1 and WP_082477323.1)
   MetaNetX MNXR99885

75. Sn-glycerol-3-phosphoethanolamine transport via ABC system (periplasm)
   ATP [cytosol] + Sn-Glycero-3-phospho-1-inositol [periplasm] + H2O [cytosol] → ADP [cytosol] + Sn-Glycero-3-phospho-1-inositol [cytosol] + H+ [cytosol] + Phosphate [cytosol]
   Genes: (WP_062594088.1 and WP_062596790.1 and WP_062596791.1 and WP_062596792.1) or (WP_062595418.1 and WP_062596790.1 and WP_062596791.1 and WP_062596792.1) or (WP_062596790.1 and WP_062596791.1 and WP_062596792.1 and WP_082477323.1)
   MetaNetX MNXR99887

76. Sn-glycerol-3-phosphoserine transport via ABC system (periplasm)
   ATP [cytosol] + Glycerophosphoserine [periplasm] + H2O [cytosol] → ADP [cytosol] + Glycerophosphoserine [cytosol] + H+ [cytosol] + Phosphate [cytosol]
   Genes: (WP_062594088.1 and WP_062596790.1 and WP_062596791.1 and WP_062596792.1) or (WP_062595418.1 and WP_062596790.1 and WP_062596791.1 and WP_062596792.1) or (WP_062596790.1 and WP_062596791.1 and WP_062596792.1 and WP_082477323.1)
   MetaNetX MNXR99892

77. L-galactonate transport via proton symport (periplasm)
   L-Galactonate [periplasm] + H+ [periplasm] → L-Galactonate [cytosol] + H+ [cytosol]
   Rhea 28823, 28824; MetaNetX MNXR99958

78. D-galacturonate transport via proton symport, reversible (periplasm)
   D-Galacturonate [periplasm] + H+ [periplasm] → D-Galacturonate [cytosol] + H+ [cytosol]
   Genes: WP_200943902.1 or (WP_062596170.1 and WP_062596171.1 and WP_062596172.1)
   MetaNetX MNXR100020

79. D-galactose transport via ABC system (periplasm), EC 3.6.3.17
   ATP [cytosol] + D-Galactose [periplasm] + H2O [cytosol] → ADP [cytosol] + D-Galactose [cytosol] + H+ [cytosol] + Phosphate [cytosol]
   Genes: (WP_062591861.1 and WP_062591863.1 and WP_156468125.1) or (WP_062593875.1 and WP_062596033.1 and WP_062596035.1) or (WP_062593976.1 and WP_062596897.1 and WP_062596899.1) or (WP_062596035.1 and WP_062596897.1 and WP_062596898.1) or (WP_062596897.1 and WP_062596898.1 and WP_062596899.1) or (WP_062591858.1 and WP_062591861.1 and WP_062591863.1 and WP_156468125.1)
   MetaNetX MNXR100023

80. D-gluconate transport via proton symport, reversible (periplasm)
   D-Gluconate [periplasm] + H+ [periplasm] → D-Gluconate [cytosol] + H+ [cytosol]
   Genes: WP_062597153.1
   Rhea 28831, 28832; MetaNetX MNXR100209

81. D-glucuronate transport via proton symport, reversible (periplasm)
   D-Glucuronate [periplasm] + H+ [periplasm] → D-Glucuronate [cytosol] + H+ [cytosol]
   Genes: WP_200943902.1 or (WP_062596170.1 and WP_062596171.1 and WP_062596172.1)
   Rhea 28955, 28956; MetaNetX MNXR100234

82. D-glucose transport via ABC system (periplasm), EC 3.6.3.17
   ATP [cytosol] + D-Glucose [periplasm] + H2O [cytosol] → ADP [cytosol] + D-Glucose [cytosol] + H+ [cytosol] + Phosphate [cytosol]
   Genes: (WP_062593875.1 and WP_062596033.1 and WP_062596035.1) or (WP_062593976.1 and WP_062596897.1 and WP_062596899.1) or (WP_062596035.1 and WP_062596897.1 and WP_062596898.1) or (WP_062596897.1 and WP_062596898.1 and WP_062596899.1) or (WP_062594400.1 and WP_062594401.1 and WP_062594402.1 and WP_082477046.1)
   MetaNetX MNXR100236

83. D-glucose transport via PEP:Pyr PTS (periplasm)
   D-Glucose [periplasm] + Phosphoenolpyruvate [cytosol] → D-Glucose 6-phosphate [cytosol] + Pyruvate [cytosol]
   Genes: WP_062595640.1
   MetaNetX MNXR100237

84. L-glutamine transport via ABC system (periplasm), EC 3.6.3.21
   ATP [cytosol] + L-Glutamine [periplasm] + H2O [cytosol] → ADP [cytosol] + L-Glutamine [cytosol] + H+ [cytosol] + Phosphate [cytosol]
   Genes: WP_082477341.1 or (WP_062594447.1 and WP_062594448.1 and WP_062594449.1)
   Rhea 29895, 29896; MetaNetX MNXR100258

85. L-glutamate transport via ABC system (periplasm), EC 3.6.3.21
   ATP [cytosol] + L-Glutamate [periplasm] + H2O [cytosol] → ADP [cytosol] + L-Glutamate [cytosol] + H+ [cytosol] + Phosphate [cytosol]
   Genes: WP_200943903.1 or (WP_062592818.1 and WP_062592820.1 and WP_062592822.1 and WP_062592824.1)
   Rhea 29035, 29036; MetaNetX MNXR100299

86. L-glutamate transport via proton symport, reversible (periplasm)
   L-Glutamate [periplasm] + H+ [periplasm] → L-Glutamate [cytosol] + H+ [cytosol]
   Genes: WP_062592757.1 and WP_062593392.1
   MetaNetX MNXR100300

87. Na+/glutamate symport (periplasm)
   L-Glutamate [periplasm] + Sodium [periplasm] → L-Glutamate [cytosol] + Sodium [cytosol]
   Genes: WP_062592757.1 and WP_062593392.1
   Rhea 29031, 29032; MetaNetX MNXR100285

88. Sn-Glycerol 2-phosphate transport via ABC system (periplasm)
   ATP [cytosol] + Glycerol 2-phosphate [periplasm] + H2O [cytosol] → ADP [cytosol] + Glycerol 2-phosphate [cytosol] + H+ [cytosol] + Phosphate [cytosol]
   Genes: (WP_062594088.1 and WP_062596790.1 and WP_062596791.1 and WP_062596792.1) or (WP_062596790.1 and WP_062596791.1 and WP_062596792.1 and WP_082477323.1)
   Rhea 34759, 34760; MetaNetX MNXR100318

89. Sn-Glycerol 3-phosphate transport via ABC system (periplasm), EC 3.6.3.20
   ATP [cytosol] + Glycerol 3-phosphate [periplasm] + H2O [cytosol] → ADP [cytosol] + Glycerol 3-phosphate [cytosol] + H+ [cytosol] + Phosphate [cytosol]
   Genes: (WP_062594088.1 and WP_062596790.1 and WP_062596791.1 and WP_062596792.1) or (WP_062595418.1 and WP_062596790.1 and WP_062596791.1 and WP_062596792.1) or (WP_062596790.1 and WP_062596791.1 and WP_062596792.1 and WP_082477323.1)
   Rhea 21668, 21669; MetaNetX MNXR100320

90. Glycerol transport via channel (periplasm)
   Glycerol [cytosol] ⇌ Glycerol [periplasm]
   Genes: none (spontaneous)
   Rhea 29675, 29676; MetaNetX MNXR100343

91. H2O transport via diffusion (periplasm)
   H2O [periplasm] ⇌ H2O [cytosol]
   Genes: none (spontaneous)
   Rhea 29667, 29668; MetaNetX MNXR98641

92. Hydrogen transport diffusion (periplasm)
   Hydrogen [periplasm] ⇌ Hydrogen [cytosol]
   Genes: none (spontaneous)
   MetaNetX MNXR100495

93. L-histidine transport via ABC system (periplasm), EC 3.6.3.21
   ATP [cytosol] + H2O [cytosol] + L-Histidine [periplasm] → ADP [cytosol] + H+ [cytosol] + L-Histidine [cytosol] + Phosphate [cytosol]
   Genes: WP_062596851.1 or (WP_062595712.1 and WP_062597057.1) or (WP_062596851.1 and WP_062597057.1) or (WP_062592818.1 and WP_062592820.1 and WP_062592822.1 and WP_062592824.1) or (WP_062596071.1 and WP_062596072.1 and WP_062596073.1 and WP_062596965.1 and WP_082477328.1)
   Rhea 29891, 29892; MetaNetX MNXR100644

94. L-histidine reversible transport via proton symport (periplasm)
   H+ [periplasm] + L-Histidine [periplasm] → H+ [cytosol] + L-Histidine [cytosol]
   Genes: WP_082477447.1
   Rhea 37047, 37048; MetaNetX MNXR100645

95. H+/K+ gastric/non-gastric P-ATPase and ABC ATPase (periplasm), EC 3.6.3.10, 3.6.3.12
   ATP [cytosol] + H2O [cytosol] + Potassium [periplasm] → ADP [cytosol] + H+ [periplasm] + Potassium [cytosol] + Phosphate [cytosol]
   Genes: WP_062596891.1
   Rhea 16777, 16778; MetaNetX MNXR100657

96. L-homoserineserine efflux via proton symport
   H+ [periplasm] + L-Homoserine [cytosol] → H+ [cytosol] + L-Homoserine [periplasm]
   Genes: WP_062591977.1
   Rhea 29003, 29004; MetaNetX MNXR100676

97. Citrate transport via sodium symport  periplasm
   Isocitrate [periplasm] + Sodium [periplasm] → Isocitrate [cytosol] + Sodium [cytosol]
   Genes: WP_062593706.1 and WP_062594385.1

98. Isocitrate transport periplasm
   Isocitrate [periplasm] → Isocitrate [cytosol]
   Genes: WP_062594385.1
   MetaNetX MNXR100788

99. L-idonate transport via proton symport, reversible (periplasm), EC 3.6.3
   H+ [periplasm] + L-Idonate [periplasm] → H+ [cytosol] + L-Idonate [cytosol]
   Genes: WP_062597153.1
   Rhea 29571, 29572; MetaNetX MNXR100803

100. L-isoleucine transport via ABC system (periplasm)
   ATP [cytosol] + H2O [cytosol] + L-Isoleucine [periplasm] → ADP [cytosol] + H+ [cytosol] + L-Isoleucine [cytosol] + Phosphate [cytosol]
   Genes: (WP_062591935.1 and WP_062591936.1 and WP_062597141.1 and WP_132537464.1) or (WP_062592818.1 and WP_062592820.1 and WP_062592822.1 and WP_062592824.1) or (WP_062594503.1 and WP_062594504.1 and WP_062594505.1 and WP_062594507.1) or (WP_062591930.1 and WP_062591935.1 and WP_062591936.1 and WP_062591940.1 and WP_200943854.1) or (WP_062591930.1 and WP_062591935.1 and WP_062591936.1 and WP_062597141.1 and WP_132537464.1) or (WP_062591930.1 and WP_062591935.1 and WP_062591936.1 and WP_062597141.1 and WP_200943854.1)
   Rhea 29819, 29820; MetaNetX MNXR100821

101. Indole transport via proton symport, irreversible (periplasm)
   H+ [periplasm] + Indole [periplasm] → H+ [cytosol] + Indole [cytosol]
   Genes: WP_082476802.1 or WP_156468142.1 or (WP_062591810.1 and WP_156468142.1) or (WP_062596481.1 and WP_082476802.1) or (WP_062591810.1 and WP_062596481.1 and WP_082476802.1)
   Rhea 29227, 29228; MetaNetX MNXR100835

102. Isethionate transport via ABC system (periplasm)
   ATP [cytosol] + H2O [cytosol] + Isethionic acid [periplasm] → ADP [cytosol] + H+ [cytosol] + Isethionic acid [cytosol] + Phosphate [cytosol]
   Genes: WP_062594050.1 or WP_082477001.1 or WP_082477437.1 or (WP_062594050.1 and WP_062594052.1) or (WP_062594041.1 and WP_062594044.1 and WP_082477001.1) or (WP_062594048.1 and WP_062594050.1 and WP_062594052.1)
   MetaNetX MNXR100880

103. Lactose transport via proton aniport (periplasm)
   H+ [periplasm] + Lactose [cytosol] → H+ [cytosol] + Lactose [periplasm]
   Genes: WP_062594674.1
   Rhea 28863, 28864; MetaNetX MNXR101026

104. L-cysteate transport via ABC system (periplasm)
   L-Cysteate [periplasm] + ATP [cytosol] + H2O [cytosol] → L-Cysteate [cytosol] + ADP [cytosol] + H+ [cytosol] + Phosphate [cytosol]
   Genes: WP_082477437.1
   MetaNetX MNXR101033

105. Maltohexaose transport via ABC system (periplasm)
   ATP [cytosol] + H2O [cytosol] + Maltohexaose [periplasm] → ADP [cytosol] + H+ [cytosol] + Maltohexaose [cytosol] + Phosphate [cytosol]
   Genes: (WP_062595069.1 and WP_062596998.1) or (WP_062596206.1 and WP_062596998.1)
   MetaNetX MNXR101353

106. Maltose transport via ABC system (periplasm), EC 3.6.3.19
   ATP [cytosol] + H2O [cytosol] + Maltose [periplasm] → ADP [cytosol] + H+ [cytosol] + Maltose [cytosol] + Phosphate [cytosol]
   Genes: (WP_062595069.1 and WP_062596998.1) or (WP_062596206.1 and WP_062596998.1)
   Rhea 22132, 22133; MetaNetX MNXR101362

107. Maltose transport via PEP:Pyr PTS (periplasm)
   Maltose [periplasm] + Phosphoenolpyruvate [cytosol] → Maltose 6'-phosphate [cytosol] + Pyruvate [cytosol]
   Genes: WP_062595640.1
   MetaNetX MNXR101363

108. Malate transport via proton symport (2 H) (periplasm)
   2 H+ [periplasm] + L-Malate [periplasm] → 2 H+ [cytosol] + L-Malate [cytosol]
   Genes: WP_156468014.1
   Rhea 29339, 29340; MetaNetX MNXR101370

109. D-mannose transport via PEP:Pyr PTS (periplasm)
   D-Mannose [periplasm] + Phosphoenolpyruvate [cytosol] → D-Mannose 6-phosphate [cytosol] + Pyruvate [cytosol]
   Genes: WP_062595640.1
   MetaNetX MNXR101401

110. Melibiose transport in via antiport (periplasm)
   H+ [periplasm] + Melibiose [cytosol] → H+ [cytosol] + Melibiose [periplasm]
   Genes: WP_062594674.1
   MetaNetX MNXR138588

111. Methanol reversible transport via diffusion (periplasm)
   Methanol [periplasm] ⇌ Methanol [cytosol]
   Genes: none (spontaneous)
   Rhea 34871, 34872; MetaNetX MNXR101464

112. Magnesium transport in via proton symport (periplasm)
   H+ [periplasm] + Magnesium [periplasm] → H+ [cytosol] + Magnesium [cytosol]
   Genes: WP_062594575.1
   MetaNetX MNXR101553

113. Methanesulfonate transport via ABC system (periplasm)
   ATP [cytosol] + H2O [cytosol] + Methanesulfonate [periplasm] → ADP [cytosol] + H+ [cytosol] + Methanesulfonate [cytosol] + Phosphate [cytosol]
   Genes: WP_082477001.1 or WP_082477437.1 or (WP_062594041.1 and WP_062594044.1 and WP_082477001.1) or (WP_062594048.1 and WP_062594050.1 and WP_062594052.1)
   MetaNetX MNXR101741

114. Passive diffusion
   M-Xylene [periplasm] ⇌ M-Xylene [cytosol]
   MetaNetX MNXR101794

115. Nickel transport out via antiport (periplasm)
   H+ [periplasm] + Potassium [periplasm] + Nickel [cytosol] → H+ [cytosol] + Potassium [cytosol] + Nickel [periplasm]
   Genes: WP_082476815.1 and WP_082477393.1
   MetaNetX MNXR101957

116. Nitrate transport via ABC system (periplasm), EC 3.6.3.26
   ATP [cytosol] + H2O [cytosol] + Nitrate [periplasm] → ADP [cytosol] + H+ [cytosol] + Nitrate [cytosol] + Phosphate [cytosol]
   Genes: WP_062594041.1 or WP_062594050.1 or WP_062595134.1 or (WP_062595134.1 and WP_062595135.1) or (WP_062595134.1 and WP_062595136.1) or (WP_062595134.1 and WP_082477437.1) or (WP_062595134.1 and WP_062595135.1 and WP_062595136.1) or (WP_062595134.1 and WP_062595135.1 and WP_082477437.1) or (WP_062595134.1 and WP_062595136.1 and WP_082477437.1) or (WP_062595134.1 and WP_062595135.1 and WP_062595136.1 and WP_082477437.1)
   Rhea 13181, 13182; MetaNetX MNXR101991

117. Oxaloacetate transport via proton symport 2 H  periplasm
   2 H+ [periplasm] + Oxaloacetate [periplasm] → 2 H+ [cytosol] + Oxaloacetate [cytosol]
   Genes: WP_156468014.1
   MetaNetX MNXR102101

118. Ornithine transport via ABC system (periplasm), EC 3.6.3.21
   ATP [cytosol] + H2O [cytosol] + Ornithine [periplasm] → ADP [cytosol] + H+ [cytosol] + Ornithine [cytosol] + Phosphate [cytosol]
   Genes: WP_062596851.1 or (WP_062595712.1 and WP_062597057.1) or (WP_062596851.1 and WP_062597057.1) or (WP_062596851.1 and WP_062596852.1 and WP_062596853.1) or (WP_062596851.1 and WP_062596852.1 and WP_062597002.1 and WP_062597057.1)
   Rhea 29883, 29884; MetaNetX MNXR102222

119. OxalateH antiporter  periplasm
   H+ [periplasm] + Oxalate [cytosol] → H+ [cytosol] + Oxalate [periplasm]

120. Phosphatidate transport via ABC system (n-C12:0, periplasm)
   ATP [cytosol] + H2O [cytosol] + 1,2-didodecanoyl-sn-glycerol 3-phosphate [cytosol] → ADP [cytosol] + H+ [cytosol] + 1,2-didodecanoyl-sn-glycerol 3-phosphate [periplasm] + Phosphate [cytosol]
   Genes: WP_062596759.1 or WP_082477222.1
   MetaNetX MNXR102304

121. Phosphatidate transport via ABC system (n-C14:0, periplasm)
   ATP [cytosol] + H2O [cytosol] + 1,2-ditetradecanoyl-sn-glycerol 3-phosphate [cytosol] → ADP [cytosol] + H+ [cytosol] + 1,2-ditetradecanoyl-sn-glycerol 3-phosphate [periplasm] + Phosphate [cytosol]
   Genes: WP_062596759.1 or WP_082477222.1
   MetaNetX MNXR102305

122. Phosphatidate transport via ABC system (n-C14:1, periplasm)
   ATP [cytosol] + H2O [cytosol] + 1,2-ditetradec-7-enoyl-sn-glycerol 3-phosphate [cytosol] → ADP [cytosol] + H+ [cytosol] + 1,2-ditetradec-7-enoyl-sn-glycerol 3-phosphate [periplasm] + Phosphate [cytosol]
   Genes: WP_062596759.1 or WP_082477222.1
   MetaNetX MNXR102306

Subsystem: Transport, Inner Membrane